# Metabolic pathways - Candidatus Thiothrix anitrata (part 6 of 6)
KEGG pathway tani01100
Organism: Candidatus Thiothrix anitrata (Prokaryotes > Bacteria > other Gammaproteobacteria > Thiothrix)
Genes are placed on KEGG's reference pathway by orthology. The organism may not use every step.

Further reactions:
- 2-Polyprenyl-3-methyl-6-methoxy-1,4-benzoquinone <=> 2-Polyprenyl-3-methyl-5-hydroxy-6-methoxy-1,4-benzoquinone. 2-Polyprenyl-3-methyl-6-methoxy-1,4-benzoquinone + Reduced acceptor + Oxygen <=> 2-Polyprenyl-3-methyl-5-hydroxy-6-methoxy-1,4-benzoquinone + Acceptor + H2O (R08775, EC 1.14.13.-). Catalysed by 3-demethoxyubiquinol 3-hydroxylase: coq7.
- Links Ubiquinol and Ubiquinone. 2 Ubiquinol + Oxygen + 4 H+ <=> 2 Ubiquinone + 2 H2O + 4 H+ (R11325, EC 7.1.1.7). Catalysed by cytochrome bd ubiquinol oxidase subunit I: J8380_01815; cytochrome bd ubiquinol oxidase subunit II: cydB (J8380_01820).
- meso-2,6-Diaminoheptanedioate <=> UDP-N-acetylmuramoyl-L-alanyl-gamma-D-glutamyl-meso-2,6-diaminopimelate. ATP + UDP-N-acetylmuramoyl-L-alanyl-D-glutamate + meso-2,6-Diaminoheptanedioate <=> ADP + Orthophosphate + UDP-N-acetylmuramoyl-L-alanyl-gamma-D-glutamyl-meso-2,6-diaminopimelate (R02788, EC 6.3.2.13). Catalysed by UDP-N-acetylmuramoyl-L-alanyl-D-glutamate--2,6-diaminopimelate ligase: J8380_01090.
- UDP-N-acetylmuramoyl-L-alanyl-gamma-D-glutamyl-meso-2,6-diaminopimelate <=> UDP-N-acetylmuramoyl-L-alanyl-D-glutamyl-6-carboxy-L-lysyl-D-alanyl-D-alanine. ATP + UDP-N-acetylmuramoyl-L-alanyl-gamma-D-glutamyl-meso-2,6-diaminopimelate + D-Alanyl-D-alanine <=> ADP + Orthophosphate + UDP-N-acetylmuramoyl-L-alanyl-D-glutamyl-6-carboxy-L-lysyl-D-alanyl-D-alanine (R04617, EC 6.3.2.10). Catalysed by UDP-N-acetylmuramoyl-tripeptide--D-alanyl-D-alanine ligase: J8380_01085.
- UDP-N-acetylmuramoyl-L-alanyl-D-glutamyl-6-carboxy-L-lysyl-D-alanyl-D-alanine <=> Undecaprenyl-diphospho-N-acetylmuramoyl-L-alanyl-D-glutamyl-meso-2,6-diaminopimeloyl-D-alanyl-D-alanine. UDP-N-acetylmuramoyl-L-alanyl-D-glutamyl-6-carboxy-L-lysyl-D-alanyl-D-alanine + di-trans,poly-cis-Undecaprenyl phosphate <=> UMP + Undecaprenyl-diphospho-N-acetylmuramoyl-L-alanyl-D-glutamyl-meso-2,6-diaminopimeloyl-D-alanyl-D-alanine (R05630, EC 2.7.8.13). Catalysed by phospho-N-acetylmuramoyl-pentapeptide-transferase: J8380_01080.
- Undecaprenyl-diphospho-N-acetylmuramoyl-L-alanyl-D-glutamyl-meso-2,6-diaminopimeloyl-D-alanyl-D-alanine <=> Undecaprenyl-diphospho-N-acetylmuramoyl-(N-acetylglucosamine)-L-alanyl-D-glutamyl-meso-2,6-diaminopimeloyl-D-alanyl-D-alanine. Undecaprenyl-diphospho-N-acetylmuramoyl-L-alanyl-D-glutamyl-meso-2,6-diaminopimeloyl-D-alanyl-D-alanine + UDP-N-acetyl-alpha-D-glucosamine <=> Undecaprenyl-diphospho-N-acetylmuramoyl-(N-acetylglucosamine)-L-alanyl-D-glutamyl-meso-2,6-diaminopimeloyl-D-alanyl-D-alanine + UDP (R05032, EC 2.4.1.227). Catalysed by UDP-N-acetylglucosamine--N-acetylmuramyl-(pentapeptide) pyrophosphoryl-undecaprenol N-acetylglucosamine transferase: murG (J8380_01065).
- UDP-glucose <=> D-Glucose 1-phosphate. UDP-glucose + H2O <=> UMP + D-Glucose 1-phosphate (R00287, EC 3.6.1.9). Catalysed by nucleoside triphosphate diphosphatase: mazG.
- Sucrose <=> D-Fructose. Sucrose + Amylose <=> D-Fructose + Amylose (R01823, EC 2.4.1.4). Catalysed by amylosucrase: J8380_02230.
- O-Succinyl-L-homoserine <=> L-Homocysteine. O-Succinyl-L-homoserine + Hydrogen sulfide <=> L-Homocysteine + Succinate (R01288, EC 2.5.1.-). Catalysed by O-succinylhomoserine sulfhydrylase: J8380_09130.
- 3-Hydroxyanthranilate <=> Cinnavalininate. 2 3-Hydroxyanthranilate + 4 Oxygen <=> Cinnavalininate + 2 Superoxide + 2 Hydrogen peroxide + 2 H+ (R02670, EC 1.11.1.21). Catalysed by catalase-peroxidase: katG.
- Nicotinate D-ribonucleotide <=> Deamino-NAD+. Deamino-NAD+ + H2O <=> AMP + Nicotinate D-ribonucleotide (R03004, EC 3.6.1.9). Catalysed by nucleoside triphosphate diphosphatase: mazG.
- Nicotinate D-ribonucleotide <=> Nicotinate D-ribonucleoside. Nicotinate D-ribonucleotide + H2O <=> Nicotinate D-ribonucleoside + Orthophosphate (R03346, EC 3.1.3.5). Catalysed by 5'-nucleotidase: J8380_15700; 5'/3'-nucleotidase: surE.
- NAD+ <=> NADP+. ATP + NAD+ <=> ADP + NADP+ (R00104, EC 2.7.1.23). Catalysed by NAD+ kinase: J8380_17095.
- NAD+ <=> Nicotinamide. NAD+ + Histone N6-acetyl-L-lysine + H2O <=> Nicotinamide + Histone-L-lysine + O-Acetyl-ADP-ribose + H+ (R10633, EC 2.3.1.286). Catalysed by NAD-dependent protein deacetylase/lipoamidase: cobB (J8380_06340).
- NAD+ <=> Nicotinamide. NAD+ + Protein N6-acetyl-L-lysine + H2O <=> Nicotinamide + Protein lysine + O-Acetyl-ADP-ribose + H+ (R10634, EC 2.3.1.286). Catalysed by NAD-dependent protein deacetylase/lipoamidase: cobB.
- NAD+ <=> NADP+. NADPH + NAD+ + H+ <=> NADP+ + NADH + H+ (R13176, EC 7.1.1.1). Catalysed by proton-translocating NAD(P)+ transhydrogenase subunit alpha: J8380_02400, J8380_02405; proton-translocating NAD(P)+ transhydrogenase subunit beta: J8380_02395.
- dGDP <=> dGTP. dGTP + Pyruvate <=> dGDP + Phosphoenolpyruvate (R01858, EC 2.7.1.40). Catalysed by pyruvate kinase: pyk.
- dGDP <=> dGMP. ATP + dGMP <=> ADP + dGDP (R02090, EC 2.7.4.8). Catalysed by guanylate kinase: gmk.
- dCDP <=> dCMP. ATP + dCMP <=> ADP + dCDP (R01665, EC 2.7.4.25). Catalysed by CMP/dCMP kinase: J8380_13120.
- L-Alanine <=> D-Alanine (R00401, EC 5.1.1.1). Catalysed by alanine racemase: alr (J8380_01180).
- Formate <=> CO2. Formate + NAD+ <=> H+ + CO2 + NADH (R00519, EC 1.17.1.9). Catalysed by formate dehydrogenase subunit gamma: J8380_15005.
- Indole <=> L-Tryptophan. L-Serine + Indole <=> L-Tryptophan + H2O (R00674, EC 4.2.1.20). Catalysed by tryptophan synthase alpha chain: trpA; tryptophan synthase beta chain: trpB; tryptophan synthase beta chain: J8380_14750.
- Pyridoxal phosphate <=> Pyridoxamine phosphate. Pyridoxamine phosphate + H2O + Oxygen <=> Pyridoxal phosphate + Ammonia + Hydrogen peroxide (R00277, EC 1.4.3.5). Catalysed by pyridoxamine 5'-phosphate oxidase: pdxH.
- Thymine <=> Thymidine. Thymidine + Orthophosphate <=> Thymine + 2-Deoxy-D-ribose 1-phosphate (R01570, EC 2.4.2.2). Catalysed by purine/pyrimidine-nucleoside phosphorylase: J8380_13945.
- dTTP <=> dTMP. dTTP + H2O <=> dTMP + Diphosphate (R11323, EC 3.6.1.9, 3.6.1.-). Catalysed by nucleoside triphosphate diphosphatase: mazG; nucleoside triphosphate pyrophosphatase: maf.
- Thymidine <=> dTMP. dTMP + H2O <=> Thymidine + Orthophosphate (R01569, EC 3.1.3.5). Catalysed by 5'-nucleotidase: J8380_15700; 5'/3'-nucleotidase: surE.
- 7,8-Diaminononanoate <=> 8-Amino-7-(carboxyamino)nonanoate. 7,8-Diaminononanoate + CO2 <=> 8-Amino-7-(carboxyamino)nonanoate (R12933, EC 6.3.3.3). Catalysed by dethiobiotin synthetase: bioD.
- 3-Hydroxypimeloyl-CoA <=> 3-Oxopimeloyl-CoA. 3-Hydroxypimeloyl-CoA + NAD+ <=> 3-Oxopimeloyl-CoA + NADH + H+ (R05305, EC 1.1.1.35). Catalysed by 3-hydroxyacyl-CoA dehydrogenase / enoyl-CoA hydratase / 3-hydroxybutyryl-CoA epimerase: J8380_09675.
- Biotin <=> Biotinyl-5'-AMP. ATP + Biotin <=> Diphosphate + Biotinyl-5'-AMP (R01074, EC 6.3.4.15). Catalysed by BirA family transcriptional regulator, biotin operon repressor / biotin---[acetyl-CoA-carboxylase] ligase: J8380_00695.
- Biotinyl-5'-AMP <=> Holo-[carboxylase]. Biotinyl-5'-AMP + Apo-[carboxylase] <=> AMP + Holo-[carboxylase] (R05145, EC 6.3.4.15). Catalysed by BirA family transcriptional regulator, biotin operon repressor / biotin---[acetyl-CoA-carboxylase] ligase: J8380_00695.
- Maltose <=> D-Glucose. Amylose + n D-Glucose <=> n Maltose (R05196, EC 2.4.1.25). Catalysed by 4-alpha-glucanotransferase: malQ.
- S-Adenosyl-L-homocysteine <=> S-Inosyl-L-homocysteine. S-Adenosyl-L-homocysteine + H2O <=> S-Inosyl-L-homocysteine + Ammonia (R00193, EC 3.5.4.28). Catalysed by 5-methylthioadenosine/S-adenosylhomocysteine deaminase: J8380_14030.
- 7,8-Dihydrobiopterin <=> Biopterin. 7,8-Dihydrobiopterin + NADP+ <=> Biopterin + NADPH + H+ (R12644, EC 1.5.1.33). Catalysed by pteridine reductase: J8380_02050.
- Tetrahydrobiopterin <=> Biopterin. Tetrahydrobiopterin + 2 NADP+ <=> Biopterin + 2 NADPH + 2 H+ (R01812, EC 1.5.1.33). Catalysed by pteridine reductase: J8380_02050.
- 4a-Hydroxytetrahydrobiopterin <=> Dihydrobiopterin. 4a-Hydroxytetrahydrobiopterin <=> Dihydrobiopterin + H2O (R04734, EC 4.2.1.96). Catalysed by 4a-hydroxytetrahydrobiopterin dehydratase: J8380_11415.
- Tetrahydrobiopterin <=> 7,8-Dihydrobiopterin. Tetrahydrobiopterin + NADP+ <=> 7,8-Dihydrobiopterin + NADPH + H+ (R11765, EC 1.5.1.3, 1.5.1.33). Catalysed by dihydrofolate reductase: folA; pteridine reductase: J8380_02050.
- O-Acetyl-L-serine <=> S-Sulfo-L-cysteine. O-Acetyl-L-serine + Thiosulfate <=> S-Sulfo-L-cysteine + Acetate (R03132, EC 2.5.1.144). Catalysed by S-sulfo-L-cysteine synthase (O-acetyl-L-serine-dependent): cysM (J8380_15305).
- Reduced FMN <=> Prenylated FMNH2. Dimethylallyl phosphate + Reduced FMN <=> Prenylated FMNH2 + Orthophosphate (R11225, EC 2.5.1.129). Catalysed by flavin prenyltransferase: J8380_00915.
- Molybdoenzyme molybdenum cofactor <=> Guanylyl molybdenum cofactor. Molybdoenzyme molybdenum cofactor + GTP <=> Guanylyl molybdenum cofactor + Diphosphate (R11581, EC 2.7.7.77). Catalysed by molybdopterin-guanine dinucleotide biosynthesis protein: mobA (J8380_11620).
- 5-Oxoproline <=> L-Glutamate. ATP + 5-Oxoproline + 2 H2O <=> ADP + Orthophosphate + L-Glutamate (R00251, EC 3.5.2.9). Catalysed by 5-oxoprolinase (ATP-hydrolysing): J8380_15240.
- Propanoate <=> Propanoyl-CoA. ATP + Propanoate + CoA <=> AMP + Diphosphate + Propanoyl-CoA (R00925, EC 6.2.1.1, 6.2.1.17). Catalysed by acetyl-CoA synthetase: acs; propionyl-CoA synthetase: J8380_12095.
- Propanoate <=> Propanoyl phosphate. ATP + Propanoate <=> ADP + Propanoyl phosphate (R01353, EC 2.7.2.1). Catalysed by acetate kinase: J8380_12670.
- D-Tagatose 6-phosphate <=> D-Tagatose 1,6-bisphosphate. D-Tagatose 6-phosphate + ATP <=> D-Tagatose 1,6-bisphosphate + ADP (R03236, EC 2.7.1.11). Catalysed by ATP-dependent phosphofructokinase / diphosphate-dependent phosphofructokinase: J8380_05620.
- myo-Inositol 4-phosphate <=> myo-Inositol. myo-Inositol 4-phosphate + H2O <=> myo-Inositol + Orthophosphate (R01186, EC 3.1.3.25). Catalysed by myo-inositol-1(or 4)-monophosphatase: J8380_00545, J8380_06290.
- N-Carbamoylputrescine <=> Putrescine. N-Carbamoylputrescine + H2O <=> Putrescine + CO2 + Ammonia (R01152, EC 3.5.1.53). Catalysed by N-carbamoylputrescine amidase: J8380_15160.
- 3'-Phosphoadenylyl sulfate <=> Adenylyl sulfate. 3'-Phosphoadenylyl sulfate + H2O <=> Adenylyl sulfate + Orthophosphate (R00508, EC 3.1.3.7). Catalysed by 3'(2'), 5'-bisphosphate nucleotidase: cysQ (J8380_06860).
- sn-Glycerol 3-phosphate <=> Glycerone phosphate. sn-Glycerol 3-phosphate + NAD+ <=> Glycerone phosphate + NADH + H+ (R00842, EC 1.1.1.94). Catalysed by glycerol-3-phosphate dehydrogenase (NAD(P)+): J8380_07715.
- sn-Glycerol 3-phosphate <=> Glycerone phosphate. sn-Glycerol 3-phosphate + NADP+ <=> Glycerone phosphate + NADPH + H+ (R00844, EC 1.1.1.94). Catalysed by glycerol-3-phosphate dehydrogenase (NAD(P)+): J8380_07715.
- sn-Glycerol 3-phosphate <=> 1-Acyl-sn-glycerol 3-phosphate. Acyl phosphate + sn-Glycerol 3-phosphate <=> 1-Acyl-sn-glycerol 3-phosphate + Orthophosphate (R12241, EC 2.3.1.275). Catalysed by acyl phosphate:glycerol-3-phosphate acyltransferase: plsY (J8380_08935).
- 1,2-Diacyl-sn-glycerol <=> Phosphatidate. ATP + 1,2-Diacyl-sn-glycerol <=> ADP + Phosphatidate (R02240, EC 2.7.1.107). Catalysed by diacylglycerol kinase (ATP): J8380_14630.
- 1,2-Diacyl-sn-glycerol <=> 1,2-Diacyl-3-alpha-D-glucosyl-sn-glycerol. UDP-glucose + 1,2-Diacyl-sn-glycerol <=> UDP + 1,2-Diacyl-3-alpha-D-glucosyl-sn-glycerol (R10850, EC 2.4.1.337). Catalysed by 1,2-diacylglycerol 3-alpha-glucosyltransferase: J8380_10280.
- CDP-diacylglycerol <=> Phosphatidylglycerophosphate. CDP-diacylglycerol + sn-Glycerol 3-phosphate <=> CMP + Phosphatidylglycerophosphate (R01801, EC 2.7.8.5). Catalysed by CDP-diacylglycerol---glycerol-3-phosphate 3-phosphatidyltransferase: pgsA (J8380_10745).
- Phosphatidylglycerophosphate <=> Phosphatidylglycerol. Phosphatidylglycerophosphate + H2O <=> Phosphatidylglycerol + Orthophosphate (R02029, EC 3.1.3.27). Catalysed by phosphatidylglycerophosphatase A: J8380_16540.
- CDP-diacylglycerol + Phosphatidylglycerol <=> Cardiolipin. Phosphatidylglycerol + CDP-diacylglycerol <=> Cardiolipin + CMP (R02030, EC 2.7.8.41). Catalysed by cardiolipin synthase (CMP-forming): J8380_15995.
- Cardiolipin <=> Phosphatidylglycerol. 2 Phosphatidylglycerol <=> Cardiolipin + Glycerol (R07390, EC 2.7.8.-). Catalysed by cardiolipin synthase A/B: cls (J8380_00275).
- D-Glucose 6-phosphate <=> D-Glucose. ATP + D-Glucose <=> ADP + D-Glucose 6-phosphate (R00299, EC 2.7.1.2). Catalysed by glucokinase: glk.
- D-Glucose 6-phosphate <=> D-Fructose 6-phosphate (R00771, EC 5.3.1.9). Catalysed by glucose-6-phosphate isomerase: pgi.
- Glutathione <=> Cys-Gly. Glutathione + H2O <=> Cys-Gly + L-Glutamate (R00494, EC 3.4.19.13). Catalysed by gamma-glutamyltranspeptidase / glutathione hydrolase: ggt (J8380_09595).
- Cys-Gly <=> Glycine + L-Cysteine. Cys-Gly + H2O <=> L-Cysteine + Glycine (R00899, EC 3.4.11.1, 3.4.11.2). Catalysed by leucyl aminopeptidase: J8380_09740, J8380_11635; aminopeptidase N: pepN (J8380_00665).
- Glutathione <=> (5-L-Glutamyl)-L-amino acid. Glutathione + L-Amino acid <=> Cys-Gly + (5-L-Glutamyl)-L-amino acid (R01262, EC 2.3.2.2). Catalysed by gamma-glutamyltranspeptidase / glutathione hydrolase: ggt.
- Glutathione <=> R-S-Glutathione. RX + Glutathione <=> Halide + R-S-Glutathione (R03522, EC 2.5.1.18). Catalysed by glutathione S-transferase: J8380_02935, J8380_03930.
- R-S-Glutathione <=> R-S-Cysteinylglycine. R-S-Glutathione + H2O <=> R-S-Cysteinylglycine + L-Glutamate (R03916, EC 2.3.2.2). Catalysed by gamma-glutamyltranspeptidase / glutathione hydrolase: ggt.
- R-S-Cysteinylglycine <=> S-Substituted L-cysteine. R-S-Cysteinylglycine + H2O <=> S-Substituted L-cysteine + Glycine (R04951, EC 3.4.11.1, 3.4.11.2). Catalysed by leucyl aminopeptidase: J8380_09740, J8380_11635; aminopeptidase N: pepN.
- Glutathione disulfide <=> Glutathione. Hydrogen peroxide + 2 Glutathione <=> Glutathione disulfide + 2 H2O (R00274, EC 1.11.1.9). Catalysed by glutathione peroxidase: J8380_15205.
- Glutathione disulfide <=> Glutathione. 2 Glutathione + ROOH <=> Glutathione disulfide + H2O + ROH (R12578, EC 1.11.1.27). Catalysed by glutathione-dependent peroxiredoxin: J8380_06950.
- Peptide <=> L-Proline. Peptide + H2O <=> L-Proline + Peptide (R00135, EC 3.4.11.5). Catalysed by proline iminopeptidase: pip (J8380_03595).
- Trithionate <=> HSO3-. Trithionate + HO- + NAD+ + 2 H2O <=> 3 HSO3- + NADH + H+ (R00295, EC 1.8.1.22). Catalysed by dissimilatory sulfite reductase alpha subunit: dsrA; dissimilatory sulfite reductase beta subunit: dsrB; dissimilatory sulfite reductase flavoprotein subunit: J8380_00575.
- L-Asparagine <=> L-Aspartate. ATP + L-Aspartate + L-Glutamine + H2O <=> AMP + Diphosphate + L-Asparagine + L-Glutamate (R00578, EC 6.3.5.4). Catalysed by asparagine synthase (glutamine-hydrolysing): J8380_00195.
- ITP <=> IMP. ITP + H2O <=> IMP + Diphosphate (R00720, EC 3.6.1.66). Catalysed by XTP/dITP diphosphohydrolase: rdgB; nucleoside triphosphate diphosphatase: mazG.
- ITP <=> IDP. ATP + IDP <=> ADP + ITP (R00722, EC 2.7.4.6). Catalysed by nucleoside-diphosphate kinase: ndk.
- Sucrose 6'-phosphate <=> UDP-glucose. UDP-glucose + D-Fructose 6-phosphate <=> UDP + Sucrose 6'-phosphate (R00766, EC 2.4.1.14). Catalysed by sucrose-phosphate synthase: J8380_02210.
- O-Acetyl-L-homoserine <=> L-Homocysteine. O-Acetyl-L-homoserine + Hydrogen sulfide <=> L-Homocysteine + Acetate (R01287, EC 2.5.1.49). Catalysed by O-acetylhomoserine (thiol)-lyase: J8380_15150.
- Acyl-[acyl-carrier protein] <=> trans-2,3-Dehydroacyl-[acyl-carrier protein]. Acyl-[acyl-carrier protein] + NADP+ <=> trans-2,3-Dehydroacyl-[acyl-carrier protein] + NADPH + H+ (R01404, EC 1.3.1.10). Catalysed by enoyl-[acyl-carrier protein] reductase I: J8380_00435.
- Cob(I)alamin <=> Cobamide coenzyme. ATP + Cob(I)alamin <=> Triphosphate + Cobamide coenzyme (R01492, EC 2.5.1.17). Catalysed by cob(I)alamin adenosyltransferase: cobO.
- Deoxycytidine <=> dCMP. dCMP + H2O <=> Deoxycytidine + Orthophosphate (R01664, EC 3.1.3.5). Catalysed by 5'-nucleotidase: J8380_15700; 5'/3'-nucleotidase: surE.
- Pyridoxal <=> Pyridoxamine. Pyridoxamine + H2O + Oxygen <=> Pyridoxal + Ammonia + Hydrogen peroxide (R01710, EC 1.4.3.5). Catalysed by pyridoxamine 5'-phosphate oxidase: pdxH.
- Pyridoxal <=> Pyridoxine. Pyridoxine + Oxygen <=> Pyridoxal + Hydrogen peroxide (R01711, EC 1.4.3.5). Catalysed by pyridoxamine 5'-phosphate oxidase: pdxH.
- (R)-S-Lactoylglutathione <=> (R)-Lactate. (R)-S-Lactoylglutathione + H2O <=> Glutathione + (R)-Lactate (R01736, EC 3.1.2.6). Catalysed by hydroxyacylglutathione hydrolase: gloB (J8380_02825), J8380_03455, J8380_04850.
- O-Acetyl-L-homoserine <=> L-Homoserine. Acetyl-CoA + L-Homoserine <=> CoA + O-Acetyl-L-homoserine (R01776, EC 2.3.1.31). Catalysed by homoserine O-succinyltransferase/O-acetyltransferase: J8380_14420.
- O-Acetyl-L-homoserine <=> L-Homocysteine. O-Acetyl-L-homoserine + Thiosulfate + Thioredoxin + H+ <=> L-Homocysteine + Sulfite + Thioredoxin disulfide + Acetate (R02026). Catalysed by O-acetylhomoserine (thiol)-lyase: J8380_15150.
- Nicotinamide-beta-riboside <=> Nicotinamide D-ribonucleotide. Nicotinamide D-ribonucleotide + H2O <=> Nicotinamide-beta-riboside + Orthophosphate (R02323, EC 3.1.3.5). Catalysed by 5'-nucleotidase: J8380_15700; 5'/3'-nucleotidase: surE.
- Nicotinamide D-ribonucleotide <=> NAD+. NAD+ + H2O <=> AMP + Nicotinamide D-ribonucleotide (R00103, EC 3.6.1.9). Catalysed by nucleoside triphosphate diphosphatase: mazG.
- Nicotinamide D-ribonucleotide <=> NAD+. ATP + Nicotinamide D-ribonucleotide <=> Diphosphate + NAD+ (R00137, EC 2.7.7.1, 2.7.7.18). Catalysed by nicotinate-nucleotide adenylyltransferase: nadD; bifunctional NMN adenylyltransferase/nudix hydrolase: J8380_04530.
- Nicotinamide D-ribonucleotide <=> Nicotinamide. Nicotinamide D-ribonucleotide + Diphosphate <=> Nicotinamide + 5-Phospho-alpha-D-ribose 1-diphosphate (R01271, EC 2.4.2.12). Catalysed by nicotinamide phosphoribosyltransferase: J8380_04525.
- Nicotinamide D-ribonucleotide <=> Nicotinate D-ribonucleotide. Nicotinamide D-ribonucleotide + H2O <=> Nicotinate D-ribonucleotide + Ammonia (R02322, EC 3.5.1.42). Catalysed by nicotinamide-nucleotide amidase: J8380_16970.
- Deoxyuridine <=> dUMP. dUMP + H2O <=> Deoxyuridine + Orthophosphate (R02102, EC 3.1.3.5). Catalysed by 5'-nucleotidase: J8380_15700; 5'/3'-nucleotidase: surE.
- (R)-S-Lactoylglutathione <=> Methylglyoxal. (R)-S-Lactoylglutathione <=> Glutathione + Methylglyoxal (R02530, EC 4.4.1.5). Catalysed by lactoylglutathione lyase: gloA (J8380_02910).
- beta-D-Fructose 6-phosphate <=> alpha-D-Glucose 6-phosphate. alpha-D-Glucose 6-phosphate <=> beta-D-Fructose 6-phosphate (R02740, EC 5.3.1.9). Catalysed by glucose-6-phosphate isomerase: pgi.
- 3-Oxoacyl-[acyl-carrier protein] <=> (3R)-3-Hydroxyacyl-[acyl-carrier protein]. (3R)-3-Hydroxyacyl-[acyl-carrier protein] + NADP+ <=> 3-Oxoacyl-[acyl-carrier protein] + NADPH + H+ (R02767, EC 1.1.1.100). Catalysed by 3-oxoacyl-[acyl-carrier protein] reductase: fabG.
- (3R)-3-Hydroxyacyl-[acyl-carrier protein] <=> trans-2,3-Dehydroacyl-[acyl-carrier protein]. (3R)-3-Hydroxyacyl-[acyl-carrier protein] <=> trans-2,3-Dehydroacyl-[acyl-carrier protein] + H2O (R10208, EC 4.2.1.59). Catalysed by 3-hydroxyacyl-[acyl-carrier protein] dehydratase / trans-2-decenoyl-[acyl-carrier protein] isomerase: fabA; 3-hydroxyacyl-[acyl-carrier-protein] dehydratase: fabZ.
- UDP-N-acetylmuramoyl-L-alanine <=> UDP-N-acetylmuramoyl-L-alanyl-D-glutamate. ATP + UDP-N-acetylmuramoyl-L-alanine + D-Glutamate <=> ADP + Orthophosphate + UDP-N-acetylmuramoyl-L-alanyl-D-glutamate (R02783, EC 6.3.2.9). Catalysed by UDP-N-acetylmuramoylalanine--D-glutamate ligase: J8380_01075.
- UDP-N-acetylmuramoyl-L-alanyl-gamma-D-glutamyl-L-lysine <=> UDPMurNAc(oyl-L-Ala-D-gamma-Glu-L-Lys-D-Ala-D-Ala). ATP + UDP-N-acetylmuramoyl-L-alanyl-gamma-D-glutamyl-L-lysine + D-Alanyl-D-alanine <=> ADP + Orthophosphate + UDPMurNAc(oyl-L-Ala-D-gamma-Glu-L-Lys-D-Ala-D-Ala) (R04573, EC 6.3.2.10). Catalysed by UDP-N-acetylmuramoyl-tripeptide--D-alanyl-D-alanine ligase: J8380_01085.
- UDPMurNAc(oyl-L-Ala-D-gamma-Glu-L-Lys-D-Ala-D-Ala) <=> MurAc(oyl-L-Ala-D-gamma-Glu-L-Lys-D-Ala-D-Ala)-diphospho-undecaprenol. UDPMurNAc(oyl-L-Ala-D-gamma-Glu-L-Lys-D-Ala-D-Ala) + di-trans,poly-cis-Undecaprenyl phosphate <=> UMP + MurAc(oyl-L-Ala-D-gamma-Glu-L-Lys-D-Ala-D-Ala)-diphospho-undecaprenol (R05629, EC 2.7.8.13). Catalysed by phospho-N-acetylmuramoyl-pentapeptide-transferase: J8380_01080.
- MurAc(oyl-L-Ala-D-gamma-Glu-L-Lys-D-Ala-D-Ala)-diphospho-undecaprenol <=> Undecaprenyl-diphospho-N-acetylmuramoyl-(N-acetylglucosamine)-L-alanyl-gamma-D-glutamyl-L-lysyl-D-alanyl-D-alanine. MurAc(oyl-L-Ala-D-gamma-Glu-L-Lys-D-Ala-D-Ala)-diphospho-undecaprenol + UDP-N-acetyl-alpha-D-glucosamine <=> Undecaprenyl-diphospho-N-acetylmuramoyl-(N-acetylglucosamine)-L-alanyl-gamma-D-glutamyl-L-lysyl-D-alanyl-D-alanine + UDP (R05662, EC 2.4.1.227). Catalysed by UDP-N-acetylglucosamine--N-acetylmuramyl-(pentapeptide) pyrophosphoryl-undecaprenol N-acetylglucosamine transferase: murG.
- XTP <=> Xanthosine 5'-phosphate. XTP + H2O <=> Xanthosine 5'-phosphate + Diphosphate (R02720, EC 3.6.1.66). Catalysed by XTP/dITP diphosphohydrolase: rdgB.
- Pantetheine <=> Pantetheine 4'-phosphate. ATP + Pantetheine <=> ADP + Pantetheine 4'-phosphate (R02971, EC 2.7.1.33). Catalysed by type III pantothenate kinase: J8380_00690.
- UDP-N-acetylmuramoyl-L-alanine <=> UDP-N-acetylmuramate. ATP + UDP-N-acetylmuramate + L-Alanine <=> ADP + Orthophosphate + UDP-N-acetylmuramoyl-L-alanine (R03193, EC 6.3.2.8). Catalysed by UDP-N-acetylmuramate--alanine ligase: murC (J8380_01060).
- 3'-AMP <=> Adenosine. 3'-AMP + H2O <=> Adenosine + Orthophosphate (R01562, EC 3.1.3.6). Catalysed by 5'/3'-nucleotidase: surE.
- 3'-UMP <=> Uridine. 3'-UMP + H2O <=> Uridine + Orthophosphate (R01877, EC 3.1.3.6). Catalysed by 5'/3'-nucleotidase: surE.
- Carbamate <=> Carbamoyl phosphate. ATP + Carbamate <=> ADP + Carbamoyl phosphate (R01395, EC 6.3.5.5). Catalysed by carbamoyl-phosphate synthase large subunit: carB; carbamoyl-phosphate synthase small subunit: carA.
- Hydrogen selenide <=> Selenophosphoric acid. ATP + Hydrogen selenide + H2O <=> AMP + Selenophosphoric acid + Orthophosphate (R03595, EC 2.7.9.3). Catalysed by selenide, water dikinase: selD (J8380_12430).
- Glutaminyl-tRNA <=> L-Glutamine. ATP + L-Glutamine + tRNA(Gln) <=> AMP + Diphosphate + Glutaminyl-tRNA (R03652, EC 6.1.1.18). Catalysed by glutaminyl-tRNA synthetase: J8380_16470.
- Phylloquinone <=> Phylloquinol. Phylloquinone + NADH + H+ <=> Phylloquinol + NAD+ (R03816, EC 1.6.5.2). Catalysed by NAD(P)H dehydrogenase (quinone): J8380_03125; NAD(P)H dehydrogenase (quinone): wrbA.
- Glutaminyl-tRNA <=> L-Glutamyl-tRNA(Gln). Glutaminyl-tRNA + L-Glutamate + Orthophosphate + ADP <=> L-Glutamyl-tRNA(Gln) + L-Glutamine + ATP + H2O (R03905, EC 6.3.5.7). Catalysed by aspartyl-tRNA(Asn)/glutamyl-tRNA(Gln) amidotransferase subunit A: gatA (J8380_03090); aspartyl-tRNA(Asn)/glutamyl-tRNA(Gln) amidotransferase subunit B: gatB (J8380_03095); aspartyl-tRNA(Asn)/glutamyl-tRNA(Gln) amidotransferase subunit C: gatC (J8380_03100).
- 3'-CMP <=> Cytidine. 3'-CMP + H2O <=> Cytidine + Orthophosphate (R02370, EC 3.1.3.6). Catalysed by 5'/3'-nucleotidase: surE.
- 3-Hydroxyisovaleryl-CoA <=> 3-Methylcrotonyl-CoA. 3-Hydroxyisovaleryl-CoA <=> 3-Methylcrotonyl-CoA + H2O (R04137, EC 4.2.1.17). Catalysed by 3-hydroxyacyl-CoA dehydrogenase / enoyl-CoA hydratase / 3-hydroxybutyryl-CoA epimerase: J8380_09675.
- (2S,3S)-3-Hydroxy-2-methylbutanoyl-CoA <=> 2-Methylacetoacetyl-CoA. (2S,3S)-3-Hydroxy-2-methylbutanoyl-CoA + NAD+ <=> 2-Methylacetoacetyl-CoA + NADH + H+ (R04203, EC 1.1.1.35). Catalysed by 3-hydroxyacyl-CoA dehydrogenase / enoyl-CoA hydratase / 3-hydroxybutyryl-CoA epimerase: J8380_09675.
- (2S,3S)-3-Hydroxy-2-methylbutanoyl-CoA <=> 2-Methylbut-2-enoyl-CoA. (2S,3S)-3-Hydroxy-2-methylbutanoyl-CoA <=> 2-Methylbut-2-enoyl-CoA + H2O (R04204, EC 4.2.1.17). Catalysed by 3-hydroxyacyl-CoA dehydrogenase / enoyl-CoA hydratase / 3-hydroxybutyryl-CoA epimerase: J8380_09675.
- Phenylpropanoate <=> cis-3-(Carboxy-ethyl)-3,5-cyclo-hexadiene-1,2-diol. Phenylpropanoate + Oxygen + NADH + H+ <=> cis-3-(Carboxy-ethyl)-3,5-cyclo-hexadiene-1,2-diol + NAD+ (R06782, EC 1.14.12.19). Catalysed by 3-phenylpropionate/trans-cinnamate dioxygenase ferredoxin component: J8380_06350.
- Selenohomocysteine <=> L-Selenomethionine. Selenohomocysteine + 5-Methyltetrahydropteroyltri-L-glutamate <=> L-Selenomethionine + Tetrahydropteroyltri-L-glutamate (R09365, EC 2.1.1.13). Catalysed by 5-methyltetrahydrofolate--homocysteine methyltransferase: metH.
- L-Selenomethionine <=> Methaneselenol. L-Selenomethionine + H2O <=> Methaneselenol + Ammonia + 2-Oxobutanoate (R04770, EC 4.4.1.11). Catalysed by methionine-gamma-lyase: J8380_02890.
- L-Selenomethionine <=> Selenomethionyl-tRNA(Met). ATP + L-Selenomethionine + tRNA(Met) <=> AMP + Diphosphate + Selenomethionyl-tRNA(Met) (R04773, EC 6.1.1.10). Catalysed by methionyl-tRNA synthetase: metG (J8380_14560).
- Guanosine 3'-phosphate <=> Guanosine. Guanosine 3'-phosphate + H2O <=> Guanosine + Orthophosphate (R02148, EC 3.1.3.6). Catalysed by 5'/3'-nucleotidase: surE.
- (S)-2-Aminobutanoate <=> gamma-L-Glutamyl-L-2-aminobutyrate. ATP + L-Glutamate + (S)-2-Aminobutanoate <=> ADP + Orthophosphate + gamma-L-Glutamyl-L-2-aminobutyrate (R10993, EC 6.3.2.2). Catalysed by glutamate---cysteine ligase: J8380_01705.
- gamma-L-Glutamyl-L-2-aminobutyrate <=> Ophthalmate. ATP + gamma-L-Glutamyl-L-2-aminobutyrate + Glycine <=> ADP + Orthophosphate + Ophthalmate (R10994, EC 6.3.2.3). Catalysed by glutathione synthase: gshB.
- H. pylori KDO2-lipid IVA <=> Stearoyl-KDO2-lipid IVA. Octadecanoyl-[acyl-carrier protein] + H. pylori KDO2-lipid IVA <=> Stearoyl-KDO2-lipid IVA + Acyl-carrier protein (R12193, EC 2.3.1.-). Catalysed by Kdo2-lipid IVA lauroyltransferase/acyltransferase: J8380_08330, lpxL.
- Acyl-[acyl-carrier protein] <=> Acyl phosphate. Acyl-[acyl-carrier protein] + Orthophosphate <=> Acyl phosphate + Acyl-carrier protein (R12240, EC 2.3.1.274). Catalysed by phosphate acyltransferase: plsX (J8380_13360).
- Acyl-[acyl-carrier protein] + Malonyl-[acyl-carrier protein] <=> 3-Oxoacyl-[acyl-carrier protein] + CO2 + Acyl-carrier protein (R02768, EC 2.3.1.179). Catalysed by 3-oxoacyl-[acyl-carrier-protein] synthase II: fabF.

Other genes on the map:
- ccoN (J8380_14625): cytochrome-c oxidase, cbb3-type subunit I [K00404; EC 7.1.1.9]
- ccoO (J8380_14620): cytochrome-c oxidase, cbb3-type subunit II [K00405]
- ccoP (J8380_14610): cytochrome-c oxidase, cbb3-type subunit III [K00406]
- J8380_10580: CcoQ/FixQ family Cbb3-type cytochrome c oxidase assembly chaperone [K00407]
- petA (J8380_15040): ubiquinol-cytochrome c reductase iron-sulfur subunit [K00411; EC 7.1.1.8]
- petA (J8380_16425): ubiquinol-cytochrome c reductase iron-sulfur subunit [K00411; EC 7.1.1.8]
- J8380_16420: cytochrome b N-terminal domain-containing protein [K00412]
- J8380_16415: cytochrome c1 [K00413]
- cydX (J8380_01825): cytochrome bd-I oxidase subunit CydX [K00424; EC 7.1.1.7]
- atpB (J8380_07915): F0F1 ATP synthase subunit A [K02108]
- J8380_07925: F0F1 ATP synthase subunit B [K02109]
- atpE (J8380_07920): F0F1 ATP synthase subunit C [K02110]
- atpA (J8380_07935): F0F1 ATP synthase subunit alpha [K02111; EC 7.1.2.2, 7.2.2.1]
- atpD (J8380_07945): F0F1 ATP synthase subunit beta [K02112; EC 7.1.2.2, 7.2.2.1]
- J8380_07930: F0F1 ATP synthase subunit delta [K02113]
- J8380_07950: F0F1 ATP synthase subunit epsilon [K02114]
- atpG (J8380_07940): F0F1 ATP synthase subunit gamma [K02115]
- J8380_11720: cytochrome c-550 [K02720]
- waaC (J8380_11175): lipopolysaccharide heptosyltransferase I [K02841; EC 2.4.99.23]
- waaF (J8380_07820): lipopolysaccharide heptosyltransferase II [K02843; EC 2.4.99.24]
- rfaQ (J8380_11155): putative lipopolysaccharide heptosyltransferase III [K02849; EC 2.4.99.25]
- J8380_01095: penicillin-binding protein 2 [K03587; EC 3.4.16.4]
- mtgA (J8380_09920): monofunctional biosynthetic peptidoglycan transglycosylase [K03814; EC 2.4.99.28]
- mrcB (J8380_13040): penicillin-binding protein 1B [K05365; EC 2.4.99.28, 3.4.16.4]
- J8380_17285: penicillin-binding protein 1A [K05366; EC 2.4.99.28, 3.4.16.4]
- pbpC (J8380_04000): penicillin-binding protein 1C [K05367; EC 2.4.99.28]
- J8380_02650: D-alanyl-D-alanine carboxypeptidase [K07258; EC 3.4.16.4]
- dacB (J8380_03530): D-alanyl-D-alanine carboxypeptidase/D-alanyl-D-alanine-endopeptidase [K07259; EC 3.4.16.4, 3.4.21.-]
- dacB (J8380_07350): D-alanyl-D-alanine carboxypeptidase/D-alanyl-D-alanine-endopeptidase [K07259; EC 3.4.16.4, 3.4.21.-]

Modules complete in this genome:
- Shikimate pathway, phosphoenolpyruvate + erythrose-4P => chorismate (M00022)
- Riboflavin biosynthesis, plants and bacteria, GTP => riboflavin/FMN/FAD (M00125)
- Histidine biosynthesis, PRPP => histidine (M00026)
- Ornithine biosynthesis, glutamate => ornithine (M00028)
- De novo purine biosynthesis, PRPP + glutamine => IMP (M00048)
- Adenine ribonucleotide biosynthesis, IMP => ADP,ATP (M00049)
- Guanine ribonucleotide biosynthesis, IMP => GDP,GTP (M00050)
- Pyrimidine ribonucleotide biosynthesis, UMP => UDP/UTP,CDP/CTP (M00052)
- Cytochrome c oxidase, cbb3-type (M00156)
- Deoxyribonucleotide biosynthesis, ADP/GDP/CDP/UDP => dATP/dGTP/dCTP/dUTP (M00053)
- KDO2-lipid A biosynthesis, Raetz pathway, LpxL-LpxM type (M00060)
- CMP-KDO biosynthesis, ribulose-5P => CMP-KDO (M00063)
- Cytochrome bd ubiquinol oxidase (M00153)
- NADH:quinone oxidoreductase, prokaryotes (M00144)
- Succinate dehydrogenase, prokaryotes (M00149)
- Citrate cycle, second carbon oxidation, 2-oxoglutarate => oxaloacetate (M00011)
- Glycolysis, core module involving three-carbon compounds (M00002)
- Gluconeogenesis, oxaloacetate => fructose-6P (M00003)
- Pentose phosphate pathway (Pentose phosphate cycle) (M00004)
- PRPP biosynthesis, ribose-5P => PRPP (M00005)
- Pentose phosphate pathway, oxidative phase, glucose-6P => ribulose-5P (M00006)
- Glycolysis (Embden-Meyerhof pathway), glucose => pyruvate (M00001)
- NAD biosynthesis, aspartate => quinolinate => NAD (M00115)
- Ubiquinone biosynthesis, prokaryotes, chorismate (+ polyprenyl-PP) => ubiquinol (M00117)
- Glutathione biosynthesis, glutamate => glutathione (M00118)
- Pentose phosphate pathway, non-oxidative phase, fructose-6P => ribose-5P (M00007)
- Proline biosynthesis, glutamate => proline (M00015)
- Lysine biosynthesis, succinyl-DAP pathway, aspartate => lysine (M00016)
- Threonine biosynthesis, aspartate => homoserine => threonine (M00018)
- Coenzyme A biosynthesis, pantothenate => CoA (M00120)
- Heme biosynthesis, plants and bacteria, glutamate => heme (M00121)
- Biotin biosynthesis, pimeloyl-ACP/CoA => biotin (M00123)
- Cytochrome bc1 complex respiratory unit (M00151)
- UDP-Glc biosynthesis, Glc => UDP-Glc (M00549)
- Glycine cleavage system (M00621)
- Sulfur oxidation, SOX system, thiosulfate => sulfate (M00595)
- Pimeloyl-ACP biosynthesis, BioC-BioH pathway, malonyl-ACP => pimeloyl-ACP (M00572)
- F-type ATPase, prokaryotes and chloroplasts (M00157)
- Phosphate acetyltransferase-acetate kinase pathway, acetyl-CoA => acetate (M00579)
- Leucine biosynthesis, 2-oxoisovalerate => 2-oxoisocaproate (M00432)
- Fatty acid biosynthesis, initiation (M00082)
- Fatty acid biosynthesis, elongation (M00083)
- Dissimilatory sulfate reduction, sulfate => H2S (M00596)
- Pyruvate oxidation, pyruvate => acetyl-CoA (M00307)
- Phosphatidylcholine (PC) biosynthesis, PE => PC (M00091)
- Phosphatidylethanolamine (PE) biosynthesis, PA => PS => PE (M00093)
- Reductive pentose phosphate cycle (Calvin cycle) (M00165)
- Arginine biosynthesis, ornithine => arginine (M00844)
- Siroheme biosynthesis, glutamyl-tRNA => siroheme (M00846)
- dTDP-L-Rha biosynthesis, Glc-1P => dTDP-L-Rha (M00793)
- Lipoic acid biosynthesis, plants and bacteria, octanoyl-ACP => dihydrolipoyl-E2/H (M00881)
- Molybdenum cofactor biosynthesis, GTP => molybdenum cofactor (M00880)
- Pyrimidine deoxyribonucleotide biosynthesis, UDP => dTTP (M00938)
- UDP-L-FucNAc biosynthesis, UDP-GlcNAc => UDP-L-FucNAc (M00923)
- PreQ1 biosynthesis, GTP => 7-Aminomethyl-7-deazaguanine (M00988)
- UDP-GlcA/GalA biosynthesis, UDP-Glc => UDP-GlcA => UDP-GalA (M00999)
- Sulfide oxidation, sulfide => sulfur (M00985)
